AGORA2 Ruminococcaceae nov ERR2221184: Purine synthesis
Organism: Ruminococcaceae nov ERR2221184
11 reactions and 10 genes.

1. adenylsuccinate lyase, EC 4.3.2.2
   N6-(1,2-Dicarboxyethyl)-AMP <=> AMP + Fumarate  (cytosol)
   Genes: ERR2221184.contigs.RAST.CDS.3051

2. adenylosuccinate lyase, EC 4.3.2.2
   (S)-2-[5-Amino-1-(5-phospho-D-ribosyl)imidazole-4-carboxamido]succinate <=> 5-Amino-1-(5-Phospho-D-ribosyl)imidazole-4-carboxamide + Fumarate  (cytosol)
   Genes: ERR2221184.contigs.RAST.CDS.3051

3. Phosphoribosylaminoimidazolecarboxamide Formyltransferase, EC 2.1.2.3
   10-Formyltetrahydrofolate + 5-Amino-1-(5-Phospho-D-ribosyl)imidazole-4-carboxamide <=> 5-Formamido-1-(5-phospho-D-ribosyl)imidazole-4-carboxamide + 5,6,7,8-Tetrahydrofolate  (cytosol)
   Genes: ERR2221184.contigs.RAST.CDS.3175 and ERR2221184.contigs.RAST.CDS.3175

4. IMP Cyclohydrolase, EC 2.1.2.3, 3.5.4.10
   H2O + IMP <=> 5-Formamido-1-(5-phospho-D-ribosyl)imidazole-4-carboxamide  (cytosol)
   Genes: ERR2221184.contigs.RAST.CDS.3175 and ERR2221184.contigs.RAST.CDS.3175

5. Glutamine Phosphoribosyldiphosphate Amidotransferase, EC 2.4.2.14
   L-glutamine + H2O + 5-Phospho-alpha-D-ribose 1-diphosphate => L-glutamate + Diphosphate + 5-Phospho-beta-D-ribosylamine  (cytosol)
   Genes: ERR2221184.contigs.RAST.CDS.3052 or ERR2221184.contigs.RAST.CDS.3180

6. phosphoribosylglycinamide synthetase, EC 6.3.4.13
   ATP + Glycine + 5-Phospho-beta-D-ribosylamine => ADP + N1-(5-Phospho-D-ribosyl)glycinamide + H+ + phosphate  (cytosol)
   Genes: ERR2221184.contigs.RAST.CDS.3174

7. phosphoribosylglycinamide formyltransferase, irreversible, EC 2.1.2.2
   10-Formyltetrahydrofolate + N1-(5-Phospho-D-ribosyl)glycinamide => N2-Formyl-N1-(5-phospho-D-ribosyl)glycinamide + H+ + 5,6,7,8-Tetrahydrofolate  (cytosol)
   Genes: ERR2221184.contigs.RAST.CDS.3178

8. Phosphoribosylformylglycinamidine Synthase, EC 6.3.5.3
   ATP + N2-Formyl-N1-(5-phospho-D-ribosyl)glycinamide + L-glutamine + H2O => ADP + 2-(Formamido)-N1-(5-phospho-D-ribosyl)acetamidine + L-glutamate + H+ + phosphate  (cytosol)
   Genes: ERR2221184.contigs.RAST.CDS.1095 and unknown gene and ERR2221184.contigs.RAST.CDS.1095

9. phosphoribosylaminoimidazole synthase, EC 6.3.3.1
   ATP + 2-(Formamido)-N1-(5-phospho-D-ribosyl)acetamidine => ADP + 5-amino-1-(5-phospho-D-ribosyl)imidazole + 2 H+ + phosphate  (cytosol)
   Genes: ERR2221184.contigs.RAST.CDS.3179

10. Phosphoribosylaminoimidazole carboxylase, EC 4.1.1.21
   5-amino-1-(5-phospho-D-ribosyl)imidazole + ATP + Bicarbonate => 5-amino-1-(5-phospho-D-ribosyl)imidazole-4-carboxylate + ADP + H+ + phosphate  (cytosol)
   Genes: ERR2221184.contigs.RAST.CDS.3181 and unknown gene

11. phosphoribosylaminoimidazolesuccinocarboxamide synthase, EC 6.3.2.6
   5-amino-1-(5-phospho-D-ribosyl)imidazole-4-carboxylate + L-aspartate + ATP => (S)-2-[5-Amino-1-(5-phospho-D-ribosyl)imidazole-4-carboxamido]succinate + ADP + H+ + phosphate  (cytosol)
   Genes: ERR2221184.contigs.RAST.CDS.3053

Genes: ERR2221184.contigs.RAST.CDS.3051, ERR2221184.contigs.RAST.CDS.3175, ERR2221184.contigs.RAST.CDS.3181, ERR2221184.contigs.RAST.CDS.3178, ERR2221184.contigs.RAST.CDS.3052, ERR2221184.contigs.RAST.CDS.3180, ERR2221184.contigs.RAST.CDS.3174, ERR2221184.contigs.RAST.CDS.3179, ERR2221184.contigs.RAST.CDS.3053, ERR2221184.contigs.RAST.CDS.1095